Biosynthesis of secondary metabolites - Clostridium felsineum DSM 7320 (part 1 of 2)
KEGG pathway crw01110
Organism: Clostridium felsineum DSM 7320 (Prokaryotes > Bacteria > Clostridia > Clostridium)
Derived from the reference map by orthology, which does not show that the pathway is active here.
Class: Pathway map

[Valine/isoleucine biosynthesis, pyruvate => valine / 2-oxobutanoate => isoleucine (module M00019, complete in this genome)]
(1) Pyruvate <=> (S)-2-Acetolactate. (S)-2-Acetolactate + CO2 <=> 2 Pyruvate (R00226, EC 2.2.1.6). Catalysed by acetolactate synthase I/II/III large subunit: ilvB_1 (CROST_000620), alsS (CROST_000660), ilvB_2 (CROST_040430); acetolactate synthase I/III small subunit: CROST_000610, ilvH (CROST_040490).
(2) (S)-2-Acetolactate <=> 3-Hydroxy-3-methyl-2-oxobutanoic acid (R05071, EC 1.1.1.86). Catalysed by ketol-acid reductoisomerase: ilvC (CROST_002890).
(3) 3-Hydroxy-3-methyl-2-oxobutanoic acid <=> (R)-2,3-Dihydroxy-3-methylbutanoate. (R)-2,3-Dihydroxy-3-methylbutanoate + NADP+ <=> 3-Hydroxy-3-methyl-2-oxobutanoic acid + NADPH + H+ (R04440, EC 1.1.1.86). Catalysed by ketol-acid reductoisomerase: ilvC.
- Alternative to steps 2-3: (S)-2-Acetolactate => (R)-2,3-Dihydroxy-3-methylbutanoate. (R)-2,3-Dihydroxy-3-methylbutanoate + NADP+ <=> (S)-2-Acetolactate + NADPH + H+ (R04439, EC 1.1.1.86). Catalysed by ketol-acid reductoisomerase: ilvC.
(4) (R)-2,3-Dihydroxy-3-methylbutanoate <=> 3-Methyl-2-oxobutanoic acid. (R)-2,3-Dihydroxy-3-methylbutanoate <=> 3-Methyl-2-oxobutanoic acid + H2O (R04441, EC 4.2.1.9). Catalysed by dihydroxy-acid dehydratase: ilvD (CROST_040440).
(5) 3-Methyl-2-oxobutanoic acid <=> L-Valine. L-Valine + 2-Oxoglutarate <=> 3-Methyl-2-oxobutanoic acid + L-Glutamate (R01214, EC 2.6.1.42). Catalysed by branched-chain amino acid aminotransferase: ilvE (CROST_010010), dat_2 (CROST_020040).
(6) New starting compound: 2-Oxobutanoate <=> (S)-2-Aceto-2-hydroxybutanoate. Pyruvate + 2-Oxobutanoate <=> (S)-2-Aceto-2-hydroxybutanoate + CO2 (R08648, EC 2.2.1.6). Catalysed by acetolactate synthase I/II/III large subunit: ilvB_1, alsS, ilvB_2; acetolactate synthase I/III small subunit: CROST_000610, ilvH.
(7) (S)-2-Aceto-2-hydroxybutanoate <=> (R)-3-Hydroxy-3-methyl-2-oxopentanoate (R05069, EC 1.1.1.86). Catalysed by ketol-acid reductoisomerase: ilvC.
(8) (R)-3-Hydroxy-3-methyl-2-oxopentanoate <=> (R)-2,3-Dihydroxy-3-methylpentanoate. (R)-2,3-Dihydroxy-3-methylpentanoate + NADP+ <=> (R)-3-Hydroxy-3-methyl-2-oxopentanoate + NADPH + H+ (R05068, EC 1.1.1.86). Catalysed by ketol-acid reductoisomerase: ilvC.
(9) (R)-2,3-Dihydroxy-3-methylpentanoate <=> (S)-3-Methyl-2-oxopentanoic acid. (R)-2,3-Dihydroxy-3-methylpentanoate <=> (S)-3-Methyl-2-oxopentanoic acid + H2O (R05070, EC 4.2.1.9). Catalysed by dihydroxy-acid dehydratase: ilvD.
(10) (S)-3-Methyl-2-oxopentanoic acid <=> L-Isoleucine. L-Isoleucine + 2-Oxoglutarate <=> (S)-3-Methyl-2-oxopentanoic acid + L-Glutamate (R02199, EC 2.6.1.42). Catalysed by branched-chain amino acid aminotransferase: ilvE, dat_2.

[Histidine biosynthesis, PRPP => histidine (module M00026, complete in this genome)]
(1) 5-Phospho-alpha-D-ribose 1-diphosphate <=> 1-(5-Phospho-D-ribosyl)-ATP. 1-(5-Phospho-D-ribosyl)-ATP + Diphosphate <=> ATP + 5-Phospho-alpha-D-ribose 1-diphosphate (R01071, EC 2.4.2.17). Catalysed by ATP phosphoribosyltransferase: hisG (CROST_014760); ATP phosphoribosyltransferase regulatory subunit: hisZ (CROST_014750).
(2) 1-(5-Phospho-D-ribosyl)-ATP <=> Phosphoribosyl-AMP. 1-(5-Phospho-D-ribosyl)-ATP + H2O <=> Phosphoribosyl-AMP + Diphosphate (R04035, EC 3.6.1.31). Catalysed by phosphoribosyl-ATP pyrophosphohydrolase: hisE (CROST_014830).
(3) Phosphoribosyl-AMP <=> 5-(5-Phospho-D-ribosylaminoformimino)-1-(5-phosphoribosyl)-imidazole-4-carboxamide. Phosphoribosyl-AMP + H2O <=> 5-(5-Phospho-D-ribosylaminoformimino)-1-(5-phosphoribosyl)-imidazole-4-carboxamide (R04037, EC 3.5.4.19). Catalysed by phosphoribosyl-AMP cyclohydrolase: hisI (CROST_014820).
(4) 5-(5-Phospho-D-ribosylaminoformimino)-1-(5-phosphoribosyl)-imidazole-4-carboxamide <=> N-(5'-Phospho-D-1'-ribulosylformimino)-5-amino-1-(5''-phospho-D-ribosyl)-4-imidazolecarboxamide (R04640, EC 5.3.1.16). Catalysed by phosphoribosylformimino-5-aminoimidazole carboxamide ribotide isomerase: hisA (CROST_014800).
(5) N-(5'-Phospho-D-1'-ribulosylformimino)-5-amino-1-(5''-phospho-D-ribosyl)-4-imidazolecarboxamide <=> D-erythro-1-(Imidazol-4-yl)glycerol 3-phosphate. N-(5'-Phospho-D-1'-ribulosylformimino)-5-amino-1-(5''-phospho-D-ribosyl)-4-imidazolecarboxamide + L-Glutamine <=> D-erythro-1-(Imidazol-4-yl)glycerol 3-phosphate + 1-(5'-Phosphoribosyl)-5-amino-4-imidazolecarboxamide + L-Glutamate (R04558, EC 4.3.2.10). Catalysed by imidazole glycerol-phosphate synthase subunit HisF: hisF (CROST_014810); imidazole glycerol-phosphate synthase subunit HisH: hisH (CROST_014790).
(6) D-erythro-1-(Imidazol-4-yl)glycerol 3-phosphate <=> 3-(Imidazol-4-yl)-2-oxopropyl phosphate. D-erythro-1-(Imidazol-4-yl)glycerol 3-phosphate <=> 3-(Imidazol-4-yl)-2-oxopropyl phosphate + H2O (R03457, EC 4.2.1.19). Catalysed by imidazoleglycerol-phosphate dehydratase: hisB (CROST_014780).
(7) 3-(Imidazol-4-yl)-2-oxopropyl phosphate <=> L-Histidinol phosphate. L-Histidinol phosphate + 2-Oxoglutarate <=> 3-(Imidazol-4-yl)-2-oxopropyl phosphate + L-Glutamate (R03243, EC 2.6.1.9). Catalysed by histidinol-phosphate aminotransferase: hisC_2 (CROST_038690).
(8) L-Histidinol phosphate <=> L-Histidinol. L-Histidinol phosphate + H2O <=> L-Histidinol + Orthophosphate (R03013, EC 3.1.3.15). Catalysed by histidinol-phosphatase (PHP family): hisK (CROST_035140).
(9) L-Histidinol <=> L-Histidinal. L-Histidinol + NAD+ <=> L-Histidinal + NADH + H+ (R03012, EC 1.1.1.23). Catalysed by histidinol dehydrogenase: hisD (CROST_014770).
(10) L-Histidinal <=> L-Histidine. L-Histidinal + H2O + NAD+ <=> L-Histidine + NADH + H+ (R01163, EC 1.1.1.23). Catalysed by histidinol dehydrogenase: hisD.

[Lysine biosynthesis, DAP aminotransferase pathway, aspartate => lysine (module M00527, complete in this genome)]
(1) L-Aspartate <=> 4-Phospho-L-aspartate. ATP + L-Aspartate <=> ADP + 4-Phospho-L-aspartate (R00480, EC 2.7.2.4). Catalysed by aspartate kinase: yclM (CROST_005620), lysC (CROST_024060).
(2) 4-Phospho-L-aspartate <=> L-Aspartate 4-semialdehyde. L-Aspartate 4-semialdehyde + Orthophosphate + NADP+ <=> 4-Phospho-L-aspartate + NADPH + H+ (R02291, EC 1.2.1.11). Catalysed by aspartate-semialdehyde dehydrogenase: asd_1 (CROST_002250), asd_2 (CROST_010370).
(3) L-Aspartate 4-semialdehyde <=> (2S,4S)-4-Hydroxy-2,3,4,5-tetrahydrodipicolinate. L-Aspartate 4-semialdehyde + Pyruvate <=> (2S,4S)-4-Hydroxy-2,3,4,5-tetrahydrodipicolinate + H2O (R10147, EC 4.3.3.7). Catalysed by 4-hydroxy-tetrahydrodipicolinate synthase: dapA_1 (CROST_000040), dapA_2 (CROST_030100).
(4) (2S,4S)-4-Hydroxy-2,3,4,5-tetrahydrodipicolinate <=> 2,3,4,5-Tetrahydrodipicolinate. 2,3,4,5-Tetrahydrodipicolinate + NAD+ + H2O <=> (2S,4S)-4-Hydroxy-2,3,4,5-tetrahydrodipicolinate + NADH + H+ (R04198, EC 1.17.1.8). Catalysed by 4-hydroxy-tetrahydrodipicolinate reductase: dapB (CROST_030110). Alternatively: 2,3,4,5-Tetrahydrodipicolinate + NADP+ + H2O <=> (2S,4S)-4-Hydroxy-2,3,4,5-tetrahydrodipicolinate + NADPH + H+ (R04199, EC 1.17.1.8). Catalysed by 4-hydroxy-tetrahydrodipicolinate reductase: dapB.
(5) 2,3,4,5-Tetrahydrodipicolinate <=> LL-2,6-Diaminoheptanedioate. LL-2,6-Diaminoheptanedioate + 2-Oxoglutarate <=> 2,3,4,5-Tetrahydrodipicolinate + L-Glutamate + H2O (R07613, EC 2.6.1.83). Catalysed by LL-diaminopimelate aminotransferase: dapL_1 (CROST_022920).
(6) LL-2,6-Diaminoheptanedioate <=> meso-2,6-Diaminoheptanedioate (R02735, EC 5.1.1.7). Catalysed by diaminopimelate epimerase: dapF (CROST_033780).
(7) meso-2,6-Diaminoheptanedioate <=> L-Lysine. meso-2,6-Diaminoheptanedioate <=> L-Lysine + CO2 (R00451, EC 4.1.1.20). Catalysed by diaminopimelate decarboxylase: lysA (CROST_010860).

[Tryptophan biosynthesis, chorismate => tryptophan (module M00023, complete in this genome)]
(1) Chorismate <=> Anthranilate. Chorismate + Ammonia <=> Anthranilate + Pyruvate + H2O (R00985, EC 4.1.3.27). Catalysed by anthranilate synthase component I: trpE (CROST_040250); anthranilate synthase component II: pabA (CROST_040240). Alternatively: Chorismate + L-Glutamine <=> Anthranilate + Pyruvate + L-Glutamate (R00986, EC 4.1.3.27). Catalysed by anthranilate synthase component I: trpE; anthranilate synthase component II: pabA.
(2) Anthranilate <=> N-(5-Phospho-D-ribosyl)anthranilate. N-(5-Phospho-D-ribosyl)anthranilate + Diphosphate <=> Anthranilate + 5-Phospho-alpha-D-ribose 1-diphosphate (R01073, EC 2.4.2.18). Catalysed by anthranilate phosphoribosyltransferase: trpD (CROST_040230).
(3) N-(5-Phospho-D-ribosyl)anthranilate <=> 1-(2-Carboxyphenylamino)-1-deoxy-D-ribulose 5-phosphate (R03509, EC 5.3.1.24). Catalysed by phosphoribosylanthranilate isomerase: trpF (CROST_040210).
(4) 1-(2-Carboxyphenylamino)-1-deoxy-D-ribulose 5-phosphate <=> Indoleglycerol phosphate. 1-(2-Carboxyphenylamino)-1-deoxy-D-ribulose 5-phosphate <=> Indoleglycerol phosphate + CO2 + H2O (R03508, EC 4.1.1.48). Catalysed by indole-3-glycerol phosphate synthase: trpC (CROST_040220).
(5) Indoleglycerol phosphate <=> L-Tryptophan. L-Serine + Indoleglycerol phosphate <=> L-Tryptophan + D-Glyceraldehyde 3-phosphate + H2O (R02722, EC 4.2.1.20). Catalysed by tryptophan synthase alpha chain: trpA (CROST_040190); tryptophan synthase beta chain: trpB (CROST_040200).

[Threonine biosynthesis, aspartate => homoserine => threonine (module M00018, complete in this genome)]
(1) L-Aspartate <=> 4-Phospho-L-aspartate. Reaction R00480 (yclM, lysC), as in step 1 of module M00527.
(2) 4-Phospho-L-aspartate <=> L-Aspartate 4-semialdehyde. Reaction R02291 (asd_1, asd_2), as in step 2 of module M00527.
(3) L-Aspartate 4-semialdehyde <=> L-Homoserine. L-Homoserine + NAD+ <=> L-Aspartate 4-semialdehyde + NADH + H+ (R01773, EC 1.1.1.3). Catalysed by homoserine dehydrogenase: hom (CROST_015410). Alternatively: L-Homoserine + NADP+ <=> L-Aspartate 4-semialdehyde + NADPH + H+ (R01775, EC 1.1.1.3). Catalysed by homoserine dehydrogenase: hom.
(4) L-Homoserine <=> O-Phospho-L-homoserine. ATP + L-Homoserine <=> ADP + O-Phospho-L-homoserine (R01771, EC 2.7.1.39). Catalysed by homoserine kinase: thrB (CROST_017960).
(5) O-Phospho-L-homoserine <=> L-Threonine. O-Phospho-L-homoserine + H2O <=> L-Threonine + Orthophosphate (R01466, EC 4.2.3.1). Catalysed by threonine synthase: thrC (CROST_015420).

[Pantothenate biosynthesis, valine/L-aspartate => pantothenate (module M00119, complete in this genome)]
(1) L-Valine <=> 3-Methyl-2-oxobutanoic acid. Reaction R01214 (ilvE, dat_2), as in step 5 of module M00019.
(2) 3-Methyl-2-oxobutanoic acid <=> 2-Dehydropantoate. 5,10-Methylenetetrahydrofolate + 3-Methyl-2-oxobutanoic acid + H2O <=> Tetrahydrofolate + 2-Dehydropantoate (R01226, EC 2.1.2.11). Catalysed by 3-methyl-2-oxobutanoate hydroxymethyltransferase: panB (CROST_037740).
(3) 2-Dehydropantoate <=> (R)-Pantoate. (R)-Pantoate + NADP+ <=> 2-Dehydropantoate + NADPH + H+ (R02472, EC 1.1.1.169). Catalysed by 2-dehydropantoate 2-reductase: panE_2 (CROST_038030).
(4) New starting compound: L-Aspartate <=> beta-Alanine. L-Aspartate <=> beta-Alanine + CO2 (R00489, EC 4.1.1.11). Catalysed by aspartate 1-decarboxylase: panD (CROST_037760).
(5) (R)-Pantoate + beta-Alanine <=> Pantothenate. ATP + (R)-Pantoate + beta-Alanine <=> AMP + Diphosphate + Pantothenate (R02473, EC 6.3.2.1). Catalysed by pantoate--beta-alanine ligase: panC (CROST_037750).

[Leucine biosynthesis, 2-oxoisovalerate => 2-oxoisocaproate (module M00432, complete in this genome)]
(1) 3-Methyl-2-oxobutanoic acid + Acetyl-CoA <=> alpha-Isopropylmalate. alpha-Isopropylmalate + CoA <=> Acetyl-CoA + 3-Methyl-2-oxobutanoic acid + H2O (R01213, EC 2.3.3.13). Catalysed by 2-isopropylmalate synthase: leuA (CROST_005530), cimA (CROST_040480).
(2) alpha-Isopropylmalate <=> (2R,3S)-3-Isopropylmalate. alpha-Isopropylmalate <=> 2-Isopropylmaleate + H2O (R03968, EC 4.2.1.33). Catalysed by 3-isopropylmalate/(R)-2-methylmalate dehydratase large subunit: dmdA (CROST_040470); 3-isopropylmalate/(R)-2-methylmalate dehydratase small subunit: dmdB (CROST_040460). Then: (2R,3S)-3-Isopropylmalate <=> 2-Isopropylmaleate + H2O (R04001, EC 4.2.1.33). Catalysed by 3-isopropylmalate/(R)-2-methylmalate dehydratase large subunit: dmdA; 3-isopropylmalate/(R)-2-methylmalate dehydratase small subunit: dmdB.
(3) (2R,3S)-3-Isopropylmalate => 4-Methyl-2-oxopentanoate. (2R,3S)-3-Isopropylmalate + NAD+ <=> (2S)-2-Isopropyl-3-oxosuccinate + NADH + H+ (R04426, EC 1.1.1.85). Catalysed by 3-isopropylmalate dehydrogenase: leuB (CROST_040450). Then: 4-Methyl-2-oxopentanoate + CO2 <=> (2S)-2-Isopropyl-3-oxosuccinate (R01652). Non-enzymatic.

[dTDP-L-Rha biosynthesis, Glc-1P => dTDP-L-Rha (module M00793, complete in this genome)]
(1) D-Glucose 1-phosphate <=> dTDP-glucose. dTTP + D-Glucose 1-phosphate <=> Diphosphate + dTDP-glucose (R02328, EC 2.7.7.24). Catalysed by glucose-1-phosphate thymidylyltransferase: rmlA (CROST_029620).
(2) dTDP-glucose <=> dTDP-4-oxo-6-deoxy-D-glucose. dTDP-glucose <=> dTDP-4-oxo-6-deoxy-D-glucose + H2O (R06513, EC 4.2.1.46). Catalysed by dTDP-glucose 4,6-dehydratase: rffG (CROST_029610).
(3) dTDP-4-oxo-6-deoxy-D-glucose <=> dTDP-4-dehydro-beta-L-rhamnose (R06514, EC 5.1.3.13). Catalysed by dTDP-4-dehydrorhamnose 3,5-epimerase: rmlC (CROST_008060), rfbC_1 (CROST_020510), rfbC_2 (CROST_029600).
(4) dTDP-4-dehydro-beta-L-rhamnose <=> dTDP-L-rhamnose. dTDP-L-rhamnose + NADP+ <=> dTDP-4-dehydro-beta-L-rhamnose + NADPH + H+ (R02777, EC 1.1.1.133). Catalysed by dTDP-4-dehydrorhamnose reductase: rmlD_2 (CROST_029440), rmlD_3 (CROST_047560).

[Heme biosynthesis, archaea, siroheme => heme (module M00847, complete in this genome)]
(1) Siroheme <=> 12,18-Didecarboxysiroheme. Siroheme <=> 12,18-Didecarboxysiroheme + 2 CO2 (R12000, EC 4.1.1.111). Catalysed by siroheme decarboxylase: CROST_036320, CROST_036330.
(2) 12,18-Didecarboxysiroheme <=> Fe-coproporphyrin III (R12001). Catalysed by Fe-coproporphyrin III synthase: pqqE_1 (CROST_004640), pqqE_2 (CROST_004650), mftC_2 (CROST_036350).
(3) Fe-coproporphyrin III <=> Heme. Fe-coproporphyrin III + 2 S-Adenosyl-L-methionine <=> Heme + 2 CO2 + 2 5'-Deoxyadenosine + 2 L-Methionine (R12002, EC 1.3.98.6). Catalysed by AdoMet-dependent heme synthase: mftC_1 (CROST_036340).

[Cysteine biosynthesis, serine => cysteine (module M00021, complete in this genome)]
(1) L-Serine <=> O-Acetyl-L-serine. L-Serine + Acetyl-CoA <=> O-Acetyl-L-serine + CoA (R00586, EC 2.3.1.30). Catalysed by serine O-acetyltransferase: cysE (CROST_011500).
(2) O-Acetyl-L-serine + Hydrogen sulfide <=> L-Cysteine. O-Acetyl-L-serine + Hydrogen sulfide <=> L-Cysteine + Acetate (R00897, EC 2.5.1.47). Catalysed by cysteine synthase: mccA (CROST_014730), cysK1 (CROST_019950).

[Riboflavin biosynthesis, plants and bacteria, GTP => riboflavin/FMN/FAD (module M00125, partly present)]
(1) GTP <=> 2,5-Diamino-6-(5-phospho-D-ribosylamino)pyrimidin-4(3H)-one. GTP + 4 H2O <=> Formate + 2,5-Diamino-6-(5-phospho-D-ribosylamino)pyrimidin-4(3H)-one + 2 Orthophosphate (R00425, EC 3.5.4.25). Catalysed by 3,4-dihydroxy 2-butanone 4-phosphate synthase / GTP cyclohydrolase II: ribBA (CROST_010700).
(2) 2,5-Diamino-6-(5-phospho-D-ribosylamino)pyrimidin-4(3H)-one <=> 5-Amino-6-(5'-phosphoribosylamino)uracil. 2,5-Diamino-6-(5-phospho-D-ribosylamino)pyrimidin-4(3H)-one + H2O <=> 5-Amino-6-(5'-phosphoribosylamino)uracil + Ammonia (R03459, EC 3.5.4.26). Catalysed by diaminohydroxyphosphoribosylaminopyrimidine deaminase / 5-amino-6-(5-phosphoribosylamino)uracil reductase: ribD (CROST_010680).
(3) 5-Amino-6-(5'-phosphoribosylamino)uracil <=> 5-Amino-6-(5'-phospho-D-ribitylamino)uracil. 5-Amino-6-(5'-phospho-D-ribitylamino)uracil + NADP+ <=> 5-Amino-6-(5'-phosphoribosylamino)uracil + NADPH + H+ (R03458, EC 1.1.1.193). Catalysed by diaminohydroxyphosphoribosylaminopyrimidine deaminase / 5-amino-6-(5-phosphoribosylamino)uracil reductase: ribD.
(4) 5-Amino-6-(5'-phospho-D-ribitylamino)uracil <=> 5-Amino-6-(1-D-ribitylamino)uracil. Reaction R07280. No gene is listed for this step.
(5) New starting compound: D-Ribulose 5-phosphate <=> L-3,4-Dihydroxybutan-2-one 4-phosphate. D-Ribulose 5-phosphate <=> L-3,4-Dihydroxybutan-2-one 4-phosphate + Formate (R07281, EC 4.1.99.12). Catalysed by 3,4-dihydroxy 2-butanone 4-phosphate synthase / GTP cyclohydrolase II: ribBA.
(6) 5-Amino-6-(1-D-ribitylamino)uracil + L-3,4-Dihydroxybutan-2-one 4-phosphate <=> 6,7-Dimethyl-8-(D-ribityl)lumazine. 5-Amino-6-(1-D-ribitylamino)uracil + L-3,4-Dihydroxybutan-2-one 4-phosphate <=> 6,7-Dimethyl-8-(D-ribityl)lumazine + 2 H2O + Orthophosphate (R04457, EC 2.5.1.78). Catalysed by 6,7-dimethyl-8-ribityllumazine synthase: ribH (CROST_010710).
(7) 6,7-Dimethyl-8-(D-ribityl)lumazine <=> Riboflavin. 2 6,7-Dimethyl-8-(D-ribityl)lumazine <=> Riboflavin + 5-Amino-6-(1-D-ribitylamino)uracil (R00066, EC 2.5.1.9). Catalysed by riboflavin synthase: ribE (CROST_010690).
(8) Riboflavin <=> FMN. ATP + Riboflavin <=> ADP + FMN (R00549, EC 2.7.1.26). Catalysed by riboflavin kinase / FMN adenylyltransferase: ribF (CROST_024020).
(9) FMN <=> FAD. ATP + FMN <=> Diphosphate + FAD (R00161, EC 2.7.7.2). Catalysed by riboflavin kinase / FMN adenylyltransferase: ribF.

[Heme biosynthesis, plants and bacteria, glutamate => heme (module M00121, partly present)]
(1) L-Glutamate <=> L-Glutamyl-tRNA(Glu). tRNA(Glu) + L-Glutamate + ATP <=> L-Glutamyl-tRNA(Glu) + Diphosphate + AMP (R05578, EC 6.1.1.17). Catalysed by glutamyl-tRNA synthetase: gltX (CROST_015330).
(2) L-Glutamyl-tRNA(Glu) <=> (S)-4-Amino-5-oxopentanoate. L-Glutamyl-tRNA(Glu) + NADPH + H+ <=> (S)-4-Amino-5-oxopentanoate + tRNA(Glu) + NADP+ (R04109, EC 1.2.1.70). Catalysed by glutamyl-tRNA reductase: hemA (CROST_002930).
(3) (S)-4-Amino-5-oxopentanoate <=> 5-Aminolevulinate. 5-Aminolevulinate <=> (S)-4-Amino-5-oxopentanoate (R02272, EC 5.4.3.8). Catalysed by glutamate-1-semialdehyde 2,1-aminomutase: hemL (CROST_002970).
(4) 5-Aminolevulinate <=> Porphobilinogen. 2 5-Aminolevulinate <=> Porphobilinogen + 2 H2O (R00036, EC 4.2.1.24). Catalysed by porphobilinogen synthase: hemB (CROST_002980).
(5) Porphobilinogen <=> Hydroxymethylbilane. 4 Porphobilinogen + H2O <=> Hydroxymethylbilane + 4 Ammonia (R00084, EC 2.5.1.61). Catalysed by hydroxymethylbilane synthase: hemC (CROST_002950).
(6) Hydroxymethylbilane <=> Uroporphyrinogen III. Hydroxymethylbilane <=> Uroporphyrinogen III + H2O (R03165, EC 4.2.1.75). Catalysed by uroporphyrinogen III methyltransferase / synthase: cysG_2 (CROST_002960).
(7) Uroporphyrinogen III <=> Coproporphyrinogen III. Reaction R03197. No gene is listed for this step.
(8) Coproporphyrinogen III <=> Protoporphyrinogen IX. Coproporphyrinogen III + 2 S-Adenosyl-L-methionine <=> Protoporphyrinogen IX + 2 CO2 + 2 L-Methionine + 2 5'-Deoxyadenosine (R06895, EC 1.3.98.3). Catalysed by oxygen-independent coproporphyrinogen III oxidase: hemN (CROST_042490).
(9) Protoporphyrinogen IX <=> Protoporphyrin. Protoporphyrinogen IX + 3 Quinone <=> Protoporphyrin + 3 Hydroquinone (R09489, EC 1.3.5.3). Catalysed by menaquinone-dependent protoporphyrinogen oxidase: CROST_013340.
(10) Protoporphyrin <=> Heme. Reaction R00310. No gene is listed for this step.

[C5 isoprenoid biosynthesis, non-mevalonate pathway (module M00096, partly present)]
(1) D-Glyceraldehyde 3-phosphate + Pyruvate <=> 1-Deoxy-D-xylulose 5-phosphate. Pyruvate + D-Glyceraldehyde 3-phosphate <=> 1-Deoxy-D-xylulose 5-phosphate + CO2 (R05636, EC 2.2.1.7). Catalysed by 1-deoxy-D-xylulose-5-phosphate synthase: dxs_1 (CROST_025620), dxs_2 (CROST_041910).
(2) 1-Deoxy-D-xylulose 5-phosphate <=> 2-C-Methyl-D-erythritol 4-phosphate. 2-C-Methyl-D-erythritol 4-phosphate + NADP+ <=> 1-Deoxy-D-xylulose 5-phosphate + NADPH + H+ (R05688, EC 1.1.1.267). Catalysed by 1-deoxy-D-xylulose-5-phosphate reductoisomerase: dxr (CROST_023910).
(3) 2-C-Methyl-D-erythritol 4-phosphate <=> 4-(Cytidine 5'-diphospho)-2-C-methyl-D-erythritol. 2-C-Methyl-D-erythritol 4-phosphate + CTP <=> 4-(Cytidine 5'-diphospho)-2-C-methyl-D-erythritol + Diphosphate (R05633, EC 2.7.7.60). Catalysed by 2-C-methyl-D-erythritol 4-phosphate cytidylyltransferase: ispD (CROST_040570).
(4) 4-(Cytidine 5'-diphospho)-2-C-methyl-D-erythritol <=> 2-Phospho-4-(cytidine 5'-diphospho)-2-C-methyl-D-erythritol. 4-(Cytidine 5'-diphospho)-2-C-methyl-D-erythritol + ATP <=> 2-Phospho-4-(cytidine 5'-diphospho)-2-C-methyl-D-erythritol + ADP (R05634, EC 2.7.1.148). Catalysed by 4-diphosphocytidyl-2-C-methyl-D-erythritol kinase: ispE (CROST_037620).
(5) 2-Phospho-4-(cytidine 5'-diphospho)-2-C-methyl-D-erythritol <=> 2-C-Methyl-D-erythritol 2,4-cyclodiphosphate. 2-Phospho-4-(cytidine 5'-diphospho)-2-C-methyl-D-erythritol <=> 2-C-Methyl-D-erythritol 2,4-cyclodiphosphate + CMP (R05637, EC 4.6.1.12). Catalysed by 2-C-methyl-D-erythritol 2,4-cyclodiphosphate synthase: ispF (CROST_007720).
(6) 2-C-Methyl-D-erythritol 2,4-cyclodiphosphate <=> 1-Hydroxy-2-methyl-2-butenyl 4-diphosphate. 2-C-Methyl-D-erythritol 2,4-cyclodiphosphate + 2 Reduced ferredoxin <=> 1-Hydroxy-2-methyl-2-butenyl 4-diphosphate + H2O + 2 Oxidized ferredoxin (R08689, EC 1.17.7.1). Catalysed by (E)-4-hydroxy-3-methylbut-2-enyl-diphosphate synthase: ispG (CROST_023930). Alternatively: 1-Hydroxy-2-methyl-2-butenyl 4-diphosphate + H2O + Oxidized flavodoxin <=> 2-C-Methyl-D-erythritol 2,4-cyclodiphosphate + Reduced flavodoxin (R10859, EC 1.17.7.3). Catalysed by (E)-4-hydroxy-3-methylbut-2-enyl-diphosphate synthase: ispG.
(7) 1-Hydroxy-2-methyl-2-butenyl 4-diphosphate <=> Isopentenyl diphosphate. 1-Hydroxy-2-methyl-2-butenyl 4-diphosphate + 2 Reduced ferredoxin + 2 H+ <=> Isopentenyl diphosphate + 2 Oxidized ferredoxin + H2O (R05884, EC 1.17.7.4). Catalysed by 4-hydroxy-3-methylbut-2-en-1-yl diphosphate reductase: ispH (CROST_024400).
(8) Isopentenyl diphosphate <=> Dimethylallyl diphosphate. Reaction R01123. No gene is listed for this step.

[Siroheme biosynthesis, glutamyl-tRNA => siroheme (module M00846, partly present)]
(1) L-Glutamyl-tRNA(Glu) <=> (S)-4-Amino-5-oxopentanoate. Reaction R04109 (hemA), as in step 2 of module M00121.
(2) (S)-4-Amino-5-oxopentanoate <=> 5-Aminolevulinate. Reaction R02272 (hemL), as in step 3 of module M00121.
(3) 5-Aminolevulinate <=> Porphobilinogen. Reaction R00036 (hemB), as in step 4 of module M00121.
(4) Porphobilinogen <=> Hydroxymethylbilane. Reaction R00084 (hemC), as in step 5 of module M00121.
(5) Hydroxymethylbilane <=> Uroporphyrinogen III. Reaction R03165 (cysG_2), as in step 6 of module M00121.
(6) Uroporphyrinogen III <=> Precorrin 2. 2 S-Adenosyl-L-methionine + Uroporphyrinogen III <=> 2 S-Adenosyl-L-homocysteine + Precorrin 2 (R03194, EC 2.1.1.107). Catalysed by uroporphyrinogen III methyltransferase / synthase: cysG_2.
(7) Precorrin 2 <=> Sirohydrochlorin. Precorrin 2 + NAD+ <=> Sirohydrochlorin + NADH + H+ (R03947, EC 1.3.1.76). Catalysed by precorrin-2 dehydrogenase: cysG_1 (CROST_002940).
(8) Sirohydrochlorin <=> Siroheme. Reaction R02864. No gene is listed for this step.

[Shikimate pathway, phosphoenolpyruvate + erythrose-4P => chorismate (module M00022, partly present)]
(1) Phosphoenolpyruvate + D-Erythrose 4-phosphate <=> 2-Dehydro-3-deoxy-D-arabino-heptonate 7-phosphate. Phosphoenolpyruvate + D-Erythrose 4-phosphate + H2O <=> 2-Dehydro-3-deoxy-D-arabino-heptonate 7-phosphate + Orthophosphate (R01826, EC 2.5.1.54). Catalysed by 3-deoxy-7-phosphoheptulonate synthase: aroF_2 (CROST_036640); 3-deoxy-7-phosphoheptulonate synthase: aroF_1 (CROST_014410).
(2) 2-Dehydro-3-deoxy-D-arabino-heptonate 7-phosphate <=> 3-Dehydroquinate. 2-Dehydro-3-deoxy-D-arabino-heptonate 7-phosphate <=> 3-Dehydroquinate + Orthophosphate (R03083, EC 4.2.3.4). Catalysed by 3-dehydroquinate synthase: aroB (CROST_014430).
(3) 3-Dehydroquinate <=> 3-Dehydroshikimate. 3-Dehydroquinate <=> 3-Dehydroshikimate + H2O (R03084, EC 4.2.1.10). Catalysed by 3-dehydroquinate dehydratase I: aroD (CROST_035540).
(4) 3-Dehydroshikimate <=> Shikimate. Reaction R02413. No gene is listed for this step.
(5) Shikimate <=> Shikimate 3-phosphate. ATP + Shikimate <=> ADP + Shikimate 3-phosphate (R02412, EC 2.7.1.71). Catalysed by shikimate kinase: aroK (CROST_014470).
(6) Shikimate 3-phosphate <=> 5-O-(1-Carboxyvinyl)-3-phosphoshikimate. Phosphoenolpyruvate + Shikimate 3-phosphate <=> Orthophosphate + 5-O-(1-Carboxyvinyl)-3-phosphoshikimate (R03460, EC 2.5.1.19). Catalysed by 3-phosphoshikimate 1-carboxyvinyltransferase: aroA (CROST_014440).
(7) 5-O-(1-Carboxyvinyl)-3-phosphoshikimate <=> Chorismate. 5-O-(1-Carboxyvinyl)-3-phosphoshikimate <=> Chorismate + Orthophosphate (R01714, EC 4.2.3.5). Catalysed by chorismate synthase: aroC (CROST_014450).

[Ornithine-ammonia cycle (module M00978, partly present)]
(1) Ammonia <=> L-Glutamine. ATP + L-Glutamate + Ammonia <=> ADP + Orthophosphate + L-Glutamine (R00253, EC 6.3.1.2). Catalysed by glutamine synthetase: glnA (CROST_034140).
(2) L-Glutamine <=> Carbamoyl phosphate. 2 ATP + L-Glutamine + HCO3- + H2O <=> 2 ADP + Orthophosphate + L-Glutamate + Carbamoyl phosphate (R00575, EC 6.3.5.5). Catalysed by carbamoyl-phosphate synthase large subunit: carB_1 (CROST_020410), carB_2 (CROST_033980); carbamoyl-phosphate synthase small subunit: carA (CROST_033990).
(3) Carbamoyl phosphate <=> L-Citrulline. Carbamoyl phosphate + L-Ornithine <=> Orthophosphate + L-Citrulline (R01398, EC 2.1.3.3). Catalysed by ornithine carbamoyltransferase: argF (CROST_006070).
(4) L-Citrulline <=> N-(L-Arginino)succinate. ATP + L-Citrulline + L-Aspartate <=> AMP + Diphosphate + N-(L-Arginino)succinate (R01954, EC 6.3.4.5). Catalysed by argininosuccinate synthase: argG (CROST_015170).
(5) N-(L-Arginino)succinate <=> L-Arginine. N-(L-Arginino)succinate <=> Fumarate + L-Arginine (R01086, EC 4.3.2.1). Catalysed by argininosuccinate lyase: argH (CROST_015180).
(6) L-Arginine <=> CO2 + Ammonia. Reaction R13308. No gene is listed for this step.

[Phenylalanine biosynthesis, chorismate => phenylpyruvate => phenylalanine (module M00024, partly present)]
(1) Chorismate <=> Prephenate (R01715, EC 5.4.99.5). Catalysed by chorismate mutase: CROST_017950.
(2) Prephenate <=> Phenylpyruvate. Prephenate <=> Phenylpyruvate + H2O + CO2 (R01373, EC 4.2.1.51). Catalysed by prephenate dehydratase: pheA (CROST_004860).
(3) Phenylpyruvate <=> L-Phenylalanine. L-Phenylalanine + 2-Oxoglutarate <=> Phenylpyruvate + L-Glutamate (R00694, EC 2.6.1.1, 2.6.1.9). Catalysed by aspartate aminotransferase: CROST_015440, CROST_024150; histidinol-phosphate aminotransferase: hisC_2; aspartate aminotransferase: aspC (CROST_036890).

[C10-C20 isoprenoid biosynthesis, bacteria (module M00364, partly present)]
(1) Dimethylallyl diphosphate + Isopentenyl diphosphate <=> Geranyl diphosphate. Dimethylallyl diphosphate + Isopentenyl diphosphate <=> Diphosphate + Geranyl diphosphate (R01658, EC 2.5.1.1). Catalysed by geranylgeranyl diphosphate synthase, type II: CROST_025630.
(2) Geranyl diphosphate + Isopentenyl diphosphate <=> trans,trans-Farnesyl diphosphate. Geranyl diphosphate + Isopentenyl diphosphate <=> Diphosphate + trans,trans-Farnesyl diphosphate (R02003, EC 2.5.1.10). Catalysed by geranylgeranyl diphosphate synthase, type II: CROST_025630.
(3) trans,trans-Farnesyl diphosphate + Isopentenyl diphosphate <=> Geranylgeranyl diphosphate. trans,trans-Farnesyl diphosphate + Isopentenyl diphosphate <=> Diphosphate + Geranylgeranyl diphosphate (R02061, EC 2.5.1.29). Catalysed by geranylgeranyl diphosphate synthase, type II: CROST_025630.

[Trehalose biosynthesis, D-glucose-1P => trehalose (module M00565, partly present)]
(1) D-Glucose 1-phosphate <=> ADP-glucose. ATP + D-Glucose 1-phosphate <=> Diphosphate + ADP-glucose (R00948, EC 2.7.7.27). Catalysed by glucose-1-phosphate adenylyltransferase: glgD (CROST_019920), glgC (CROST_019930).
(2) ADP-glucose <=> Amylose. ADP-glucose + Amylose <=> ADP + Amylose (R02421, EC 2.4.1.21). Catalysed by starch synthase: glgA (CROST_019910).
(3) Amylose <=> Starch (R02110, EC 2.4.1.18). Catalysed by 1,4-alpha-glucan branching enzyme: CROST_030580.
(4) Starch <=> Maltodextrin. Reaction R11261. No gene is listed for this step.
(5) Maltodextrin <=> 1-alpha-D-[(1->4)-alpha-D-Glucosyl](n-1)-alpha-D-glucopyranoside. Reaction R01824. No gene is listed for this step.
(6) 1-alpha-D-[(1->4)-alpha-D-Glucosyl](n-1)-alpha-D-glucopyranoside <=> alpha,alpha-Trehalose. Reaction R11256. No gene is listed for this step.

[Further reactions]
- Acetyl-CoA <=> Acetoacetyl-CoA. 2 Acetyl-CoA <=> CoA + Acetoacetyl-CoA (R00238, EC 2.3.1.9). Catalysed by acetyl-CoA C-acetyltransferase: thlA (CROST_037340).
- trans-Anhydromevalonate 5-phosphate <=> Isopentenyl phosphate. trans-Anhydromevalonate 5-phosphate <=> Isopentenyl phosphate + CO2 (R12895, EC 4.1.1.126). Catalysed by flavin prenyltransferase: ubiX (CROST_027720).
- 2-Phosphoglycolate <=> Glycolate. 2-Phosphoglycolate + H2O <=> Glycolate + Orthophosphate (R01334, EC 3.1.3.18). Catalysed by phosphoglycolate phosphatase: CROST_007560.
- Glycine <=> L-Serine. 5,10-Methylenetetrahydrofolate + Glycine + H2O <=> Tetrahydrofolate + L-Serine (R00945, EC 2.1.2.1). Catalysed by glycine hydroxymethyltransferase: glyA (CROST_028770).
- Hydroxypyruvate <=> D-Glycerate. D-Glycerate + NAD+ <=> Hydroxypyruvate + NADH + H+ (R01388, EC 1.1.1.29). Catalysed by glycerate dehydrogenase: hpr (CROST_038120).
- L-Prolyl-[pcp] <=> Pyrrole-2-carbonyl-[pcp]. L-Prolyl-[pcp] + 2 Electron-transferring flavoprotein <=> Pyrrole-2-carbonyl-[pcp] + 2 Reduced electron-transferring flavoprotein (R06747, EC 1.3.8.14). Catalysed by L-prolyl-PCP dehydrogenase: acdA (CROST_036530), pigA (CROST_042510).
- 4-Hydroxy-3-polyprenylbenzoate <=> 2-Polyprenylphenol. 2-Polyprenylphenol + CO2 <=> 4-Hydroxy-3-polyprenylbenzoate (R04985, EC 4.1.1.98). Catalysed by flavin prenyltransferase: ubiX.
- D-Fructose 6-phosphate <=> D-Mannose 6-phosphate. D-Mannose 6-phosphate <=> D-Fructose 6-phosphate (R00772, EC 5.3.1.8). Catalysed by mannose-6-phosphate isomerase: manA_2 (CROST_037780).
- D-Mannose 6-phosphate <=> D-Mannose 1-phosphate (R01818, EC 5.4.2.8). Catalysed by mannose-1-phosphate guanylyltransferase / phosphomannomutase: cugP (CROST_009690).
- D-Mannose 1-phosphate <=> GDP-mannose. GTP + D-Mannose 1-phosphate <=> Diphosphate + GDP-mannose (R00885, EC 2.7.7.13). Catalysed by mannose-1-phosphate guanylyltransferase: algA_1 (CROST_009820), algA_2 (CROST_039060), rfbM (CROST_039300); mannose-1-phosphate guanylyltransferase / phosphomannomutase: cugP.
- Anthraniloyl-CoA <=> 2-Methylquinolin-4-ol. Anthraniloyl-CoA + 2 Malonyl-CoA <=> 2-Methylquinolin-4-ol + 3 CO2 + 3 CoA (R12049, EC 2.3.1.-). Catalysed by acyl carrier protein: acpP_1 (CROST_012120), acpP_3 (CROST_023240), CROST_042530, acpP_5 (CROST_044780).
- Indoleglycerol phosphate <=> Indole. Indoleglycerol phosphate <=> Indole + D-Glyceraldehyde 3-phosphate (R02340, EC 4.2.1.20). Catalysed by tryptophan synthase alpha chain: trpA; tryptophan synthase beta chain: trpB.
- L-Methionine <=> S-Adenosyl-L-methionine. Orthophosphate + Diphosphate + S-Adenosyl-L-methionine <=> ATP + L-Methionine + H2O (R00177, EC 2.5.1.6). Catalysed by S-adenosylmethionine synthetase: metK (CROST_037130).
- Acetyl-CoA + Oxaloacetate <=> Citrate. Citrate + CoA <=> Acetyl-CoA + H2O + Oxaloacetate (R00351, EC 2.3.3.3). Catalysed by citrate (Re)-synthase: CROST_015140.
